One subsystem of AGORA2 Clostridium butyricum 5521, a genome-scale metabolic model of Clostridium butyricum 5521, version 2.01: 181 reactions and 68 genes (part 1 of 2).

1. 1,3-propanediol dehydrogenase, reversible, EC 1.1.1.202
   3-Hydroxypropanal + H+ + NADH ⇌ Propane-1,3-diol + NAD+  (cytosol)
   Genes: (CBY_RS00825 or CBY_RS05365) or (CBY_RS05365 or CBY_RS00825)

2. 14-methyl-hexa-decanoyl-ACP[acyl-carrier-protein] transferase, EC 2.3.1.180
   14-methyl-hexa-decanoyl-ACP + CoA ⇌ acyl carrier protein + fa12coa,Anteiso-C17:0 CoA Anteisoheptadecanoyl-CoA  (cytosol)
   Genes: fabD [WP_002579518.1] or CBY_RS12940 or CBY_RS17795

3. 2-methylbutanoyl-CoA[acyl-carrier-protein] transferase, EC 2.3.1.180
   2-methylbutanoyl-CoA(4-) + acyl carrier protein ⇌ 2-methylbutanoyl-ACP,2-methylbutyryl-ACP + CoA  (cytosol)
   Genes: CBY_RS17795 or CBY_RS12940 or fabD [WP_002579518.1]

4. 12-methyl-tetra-decanoyl-ACP[acyl-carrier-protein] transferase, EC 2.3.1.180
   12-methyl-tetra-decanoyl-ACP + CoA ⇌ acyl carrier protein + fa4coa,Anteiso-C15:0 CoA Anteisopentadecanoyl-CoA  (cytosol)
   Genes: fabD [WP_002579518.1] or CBY_RS12940 or CBY_RS17795

5. 2-methylpropionyl-CoA[acyl-carrier-protein] transferase, EC 2.3.1.180
   acyl carrier protein + isobutyryl-CoA(4-) ⇌ 2-methylpropionyl-ACP,isobutyryl-ACP + CoA  (cytosol)
   Genes: fabD [WP_002579518.1] or CBY_RS12940 or CBY_RS17795

6. 14-methyl-pentadecanoyl-ACP[acyl-carrier-protein] transferase, EC 2.3.1.180
   14-methyl-pentadecanoyl-ACP + CoA ⇌ acyl carrier protein + fa6coa,Iso-C16:0 CoA Isohexadecanoyl-CoA  (cytosol)
   Genes: CBY_RS12940 or CBY_RS17795 or fabD [WP_002579518.1]

7. 15-methyl-hexa-decanoyl-ACP[acyl-carrier-protein] transferase, EC 2.3.1.180
   15-methyl-hexa-decanoyl-ACP + CoA ⇌ acyl carrier protein + fa11coa, Iso-C17:0 CoA Isoheptadecanoyl-CoA  (cytosol)
   Genes: CBY_RS17795 or CBY_RS12940 or fabD [WP_002579518.1]

8. 13-methyl-tetra-decanoyl-ACP[acyl-carrier-protein] transferase, EC 2.3.1.180
   13-methyl-tetra-decanoyl-ACP + CoA ⇌ acyl carrier protein + fa3coa,Iso-C15:0 CoA Isopentadecanoyl-CoA  (cytosol)
   Genes: fabD [WP_002579518.1] or CBY_RS12940 or CBY_RS17795

9. 12-methyl-tridecanoyl-ACP[acyl-carrier-protein] transferase, EC 2.3.1.180
   12-methyl-tridecanoyl-ACP + CoA ⇌ acyl carrier protein + fa1coa,Iso-C14:0 CoA Isotetradecanoyl-CoA  (cytosol)
   Genes: CBY_RS12940 or CBY_RS17795 or fabD [WP_002579518.1]

10. 3-methylbutanoyl-CoA[acyl-carrier-protein] transferase, EC 2.3.1.180
   acyl carrier protein + Isovaleryl-CoA ⇌ 3-methylbutanoyl-ACP,isovaleryl-ACP + CoA  (cytosol)
   Genes: fabD [WP_002579518.1] or CBY_RS12940 or CBY_RS17795

11. hexadecanoyl-ACP[acyl-carrier-protein] transferase, EC 2.3.1.180
   CoA + Palmitoyl-ACP (n-C16:0ACP) ⇌ acyl carrier protein + Palmitoyl-CoA (n-C16:0CoA)  (cytosol)
   Genes: CBY_RS12940 or CBY_RS17795 or fabD [WP_002579518.1]

12. stearyl-ACP[acyl-carrier-protein] transferase, EC 2.3.1.180
   CoA + Octadecanoyl-ACP (n-C18:0ACP) ⇌ acyl carrier protein + Stearoyl-CoA (n-C18:0CoA)  (cytosol)
   Genes: CBY_RS12940 or CBY_RS17795 or fabD [WP_002579518.1]

13. tetradecanoyl-ACP[acyl-carrier-protein] transferase, EC 2.3.1.180
   CoA + Myristoyl-ACP (n-C14:0ACP) ⇌ acyl carrier protein + Tetradecanoyl-CoA (n-C14:0CoA)  (cytosol)
   Genes: CBY_RS12940 or CBY_RS17795 or fabD [WP_002579518.1]

14. myristoyl-1-acylglycerol-3-phosphate O-acyltransferase, EC 2.3.1.51
   1-tetradecanoyl-sn-glycerol 3-phosphate + Tetradecanoyl-CoA (n-C14:0CoA) → CoA + 1,2-ditetradecanoyl-sn-glycerol 3-phosphate  (cytosol)
   Genes: CBY_RS17200 or WP_003411818.1 or CBY_RS11295 or WP_003415886.1

15. CDP-diacylglycerol synthetase (n-C14:0), EC 2.7.7.41
   CTP + H+ + 1,2-ditetradecanoyl-sn-glycerol 3-phosphate → CDP-1,2-ditetradecanoylglycerol + Diphosphate  (cytosol)
   Genes: FF104_RS05740 [WP_002579627.1] or CBY_RS05615

16. Phosphatidylserine syntase (n-C14:0), EC 2.7.8.8
   CDP-1,2-ditetradecanoylglycerol + L-serine → CMP + H+ + phosphatidylserine (ditetradecanoyl, n-C14:0)  (cytosol)
   Genes: CBY_RS11200 or CBY_RS09660 or WP_003409360.1 or pssA [WP_002582132.1] or CBY_RS17155

17. Phosphatidylserine decarboxylase (n-C14:0), EC 4.1.1.65
   H+ + phosphatidylserine (ditetradecanoyl, n-C14:0) → CO2 + phosphatidylethanolamine (ditetradecanoyl, n-C14:0)  (cytosol)
   Genes: CBY_RS18675 or WP_003412128.1

18. stearoyl-1-acylglycerol-3-phosphate O-acyltransferase, EC 2.3.1.51
   1-octadecanoyl-sn-glycerol 3-phosphate + Stearoyl-CoA (n-C18:0CoA) → CoA + 1,2-dioctadecanoyl-sn-glycerol 3-phosphate  (cytosol)
   Genes: CBY_RS17200 or WP_003411818.1 or WP_003415886.1 or CBY_RS11295

19. CDP-diacylglycerol synthetase (n-C18:0), EC 2.7.7.41
   CTP + H+ + 1,2-dioctadecanoyl-sn-glycerol 3-phosphate → CDP-1,2-dioctadecanoylglycerol + Diphosphate  (cytosol)
   Genes: FF104_RS05740 [WP_002579627.1] or CBY_RS05615

20. Phosphatidylglycerol synthase (n-C18:0), EC 2.7.8.5
   CDP-1,2-dioctadecanoylglycerol + Glycerol 3-phosphate → CMP + H+ + Phosphatidylglycerophosphate (dioctadecanoyl, n-C18:0)  (cytosol)

21. phosphatidylglycerol phosphate phosphatase (n-C18:0), EC 3.1.3.27
   H2O + Phosphatidylglycerophosphate (dioctadecanoyl, n-C18:0) → Phosphatidylglycerol (dioctadecanoyl, n-C18:0) + phosphate  (cytosol)
   Genes: CBY_RS16795

22. stearoyl-cardiolipin synthase, EC 2.7.8.-
   2 Phosphatidylglycerol (dioctadecanoyl, n-C18:0) ⇌ cardiolipin (tetraoctadecanoyl, n-C18:0) + Glycerol  (cytosol)
   Genes: CBY_RS05965 or CBY_RS13175

23. myristoyl-cardiolipin synthase, EC 2.7.8.-
   2 Phosphatidylglycerol (ditetradecanoyl, n-C14:0) ⇌ cardiolipin (tetratetradecanoyl, n-C14:0) + Glycerol  (cytosol)
   Genes: CBY_RS05965 or CBY_RS13175

24. palmitoyl-cardiolipin synthase, EC 2.7.8.-
   2 Phosphatidylglycerol (dihexadecanoyl, n-C16:0) ⇌ cardiolipin (tetrahexadecanoyl, n-C16:0) + Glycerol  (cytosol)
   Genes: CBY_RS13175 or CBY_RS05965

25. anteisopentadecanoyl-cardiolipin synthase, EC 2.7.8.-
   2 Phosphatidylglycerol (12-methyl-tetradecanoyl, anteiso-C15) ⇌ cardiolipin (12-methyl-tetradecanoyl, anteiso-C15) + Glycerol  (cytosol)
   Genes: CBY_RS13175 or CBY_RS05965

26. anteisoheptadecanoyl-cardiolipin synthase, EC 2.7.8.-
   2 Phosphatidylglycerol (14-methyl-hexadecanoyl, anteiso-C17) ⇌ cardiolipin (14-methyl-hexadecanoyl, anteiso-C17) + Glycerol  (cytosol)
   Genes: CBY_RS13175 or CBY_RS05965

27. isotetradecanoyl-cardiolipin synthase, EC 2.7.8.-
   2 Phosphatidylglycerol (12-methyltridecanoyl, iso-C14) ⇌ cardiolipin (12-methyl-tridecanoyl, iso-C14) + Glycerol  (cytosol)
   Genes: CBY_RS13175 or CBY_RS05965

28. isopentadecanoyl-cardiolipin synthase, EC 2.7.8.-
   2 Phosphatidylglycerol (13-methyltetradecanoyl, iso-C15) ⇌ cardiolipin (13-methyl-tetradecanoyl, iso-C15) + Glycerol  (cytosol)
   Genes: CBY_RS05965 or CBY_RS13175

29. isohexadecanoyl-cardiolipin synthase, EC 2.7.8.-
   2 Phosphatidylglycerol (14-methylpentadecanoyl, iso-C16) ⇌ cardiolipin (14-methyl-pentadecanoyl, iso-C16) + Glycerol  (cytosol)
   Genes: CBY_RS13175 or CBY_RS05965

30. isoheptadecanoyl-cardiolipin synthase, EC 2.7.8.-
   2 Phosphatidylglycerol (15-methyl-hexadecanoyl, iso-C17) ⇌ cardiolipin (15-methyl-hexadecanoyl, iso-C17) + Glycerol  (cytosol)
   Genes: CBY_RS05965 or CBY_RS13175

31. Glycerol dehydrogenase, EC 1.1.1.6
   Glycerol + NAD+ → glycerone + H+ + NADH  (cytosol)
   Genes: (WP_003412427.1 or WP_003413016.1 or CBY_RS00010 or WP_003408311.1 or CBY_RS05405 or CBY_RS18945 or CBY_RS02030 or WP_003408253.1 or WP_003406806.1 or CBY_RS08020) or (WP_003408311.1 or CBY_RS00010 or WP_003413016.1 or WP_003412427.1 or CBY_RS08020 or WP_003406806.1 or WP_003408253.1 or CBY_RS02030 or CBY_RS18945 or CBY_RS05405)

32. dihydroxyacetone kinase, EC 2.7.1.29
   ATP + glycerone → ADP + Dihydroxyacetone phosphate + H+  (cytosol)
   Genes: WP_003407843.1 or CBY_RS04660

33. Alkaline Phosphatase, EC 3.1.3.1
   Dihydroxyacetone phosphate + H2O → glycerone + phosphate  (cytosol)
   Genes: WP_003408374.1 or CBY_RS08180 or WP_003410424.1

34. Glycerol-3-Phosphate Dehydrogenase (NAD), EC 1.1.1.94
   Glycerol 3-phosphate + NAD+ ⇌ Dihydroxyacetone phosphate + H+ + NADH  (cytosol)
   Genes: CBY_RS12300 or CBY_RS12300

35. Acyl-CoA:glycerone-phosphate O-acyltransferase
   Acyl coenzyme A + Dihydroxyacetone phosphate ⇌ 1-acylglycerone 3-phosphate(2-) + CoA + H+  (cytosol)
   Genes: metA [WP_002581017.1] or CBY_RS02280

36. Glycerol Kinase, EC 2.7.1.30
   ATP + Glycerol → ADP + Glycerol 3-phosphate + H+  (cytosol)
   Genes: CBY_RS02910 or WP_003407258.1

37. glycerol-3-phosphate acyltransferase (C12:0), EC 2.3.1.15
   Dodecanoyl-ACP (n-C12:0ACP) + Glycerol 3-phosphate → 1-acyl-sn-glycerol 3-phosphate(2-) + acyl carrier protein  (cytosol)
   Genes: CBY_RS03940 and unknown gene

38. 1-tetradecanoyl-sn-glycerol 3-phosphate O-acyltransferase (n-C12:0), EC 2.3.1.51
   1-acyl-sn-glycerol 3-phosphate(2-) + Dodecanoyl-ACP (n-C12:0ACP) → acyl carrier protein + 1,2-didodecanoyl-sn-glycerol 3-phosphate  (cytosol)
   Genes: CBY_RS11295 or WP_003415886.1 or WP_003411818.1 or CBY_RS17200

39. CDP-diacylglycerol synthetase (n-C12:0), EC 2.7.7.41
   CTP + H+ + 1,2-didodecanoyl-sn-glycerol 3-phosphate → CDP-1,2-didodecanoylglycerol + Diphosphate  (cytosol)
   Genes: CBY_RS05615 or FF104_RS05740 [WP_002579627.1]

40. Phosphatidylserine syntase (n-C12:0), EC 2.7.8.8
   CDP-1,2-didodecanoylglycerol + L-serine → CMP + H+ + phosphatidylserine (didodecanoyl, n-C12:0)  (cytosol)
   Genes: CBY_RS11200 or CBY_RS09660 or WP_003409360.1 or pssA [WP_002582132.1] or CBY_RS17155

41. Phosphatidylserine decarboxylase (n-C12:0), EC 4.1.1.65
   H+ + phosphatidylserine (didodecanoyl, n-C12:0) → CO2 + phosphatidylethanolamine (didodecanoyl, n-C12:0)  (cytosol)
   Genes: CBY_RS18675 or WP_003412128.1

42. Lysophospholipase L1 (2-acylglycerophosphotidate, n-C12:0), EC 3.1.1.5
   1-acyl-sn-glycerol 3-phosphate(2-) + H2O → laurate + Glycerol 3-phosphate + H+  (cytosol)
   Genes: (WP_003406216.1 or WP_003410617.1) or (CBY_RS14245 or CBY_RS00260)

43. glycerol-3-phosphate acyltransferase (C14:0), EC 2.3.1.15
   Glycerol 3-phosphate + Myristoyl-ACP (n-C14:0ACP) → 1-tetradecanoyl-sn-glycerol 3-phosphate + acyl carrier protein  (cytosol)
   Genes: unknown gene and CBY_RS03940

44. 1-tetradecanoyl-sn-glycerol 3-phosphate O-acyltransferase (n-C14:0), EC 2.3.1.51
   1-tetradecanoyl-sn-glycerol 3-phosphate + Myristoyl-ACP (n-C14:0ACP) → acyl carrier protein + 1,2-ditetradecanoyl-sn-glycerol 3-phosphate  (cytosol)
   Genes: CBY_RS11295 or WP_003415886.1 or CBY_RS17200 or WP_003411818.1

45. Lysophospholipase L1 (2-acylglycerophosphotidate, n-C14:0), EC 3.1.1.5
   1-tetradecanoyl-sn-glycerol 3-phosphate + H2O → Glycerol 3-phosphate + H+ + tetradecanoate (n-C14:0)  (cytosol)
   Genes: (WP_003410617.1 or WP_003406216.1) or (CBY_RS14245 or CBY_RS00260)

46. glycerol-3-phosphate acyltransferase (C14:1), EC 2.3.1.15
   Glycerol 3-phosphate + cis-tetradec-7-enoyl-[acyl-carrier protein] (n-C14:1) → 1-tetradec-7-enoyl-sn-glycerol 3-phosphate + acyl carrier protein  (cytosol)
   Genes: CBY_RS03940 and unknown gene

47. 1-tetradec-7-enoyl-sn-glycerol 3-phosphate O-acyltransferase (n-C14:1), EC 2.3.1.51
   1-tetradec-7-enoyl-sn-glycerol 3-phosphate + cis-tetradec-7-enoyl-[acyl-carrier protein] (n-C14:1) → acyl carrier protein + 1,2-ditetradec-7-enoyl-sn-glycerol 3-phosphate  (cytosol)
   Genes: WP_003415886.1 or CBY_RS11295 or WP_003411818.1 or CBY_RS17200

48. CDP-diacylglycerol synthetase (n-C14:1), EC 2.7.7.41
   CTP + H+ + 1,2-ditetradec-7-enoyl-sn-glycerol 3-phosphate → CDP-1,2-ditetradec-7-enoylglycerol + Diphosphate  (cytosol)
   Genes: FF104_RS05740 [WP_002579627.1] or CBY_RS05615

49. Phosphatidylserine syntase (n-C14:1), EC 2.7.8.8
   CDP-1,2-ditetradec-7-enoylglycerol + L-serine → CMP + H+ + phosphatidylserine (ditetradec-7-enoyl, n-C14:1)  (cytosol)
   Genes: pssA [WP_002582132.1] or WP_003409360.1 or CBY_RS17155 or CBY_RS11200 or CBY_RS09660

50. Phosphatidylserine decarboxylase (n-C14:1), EC 4.1.1.65
   H+ + phosphatidylserine (ditetradec-7-enoyl, n-C14:1) → CO2 + phosphatidylethanolamine (ditetradec-7-enoyl, n-C14:1)  (cytosol)
   Genes: CBY_RS18675 or WP_003412128.1

51. Lysophospholipase L1 (2-acylglycerophosphotidate, n-C14:1), EC 3.1.1.5
   1-tetradec-7-enoyl-sn-glycerol 3-phosphate + H2O → Glycerol 3-phosphate + H+ + tetradecenoate (n-C14:1)  (cytosol)
   Genes: (WP_003410617.1 or WP_003406216.1) or (CBY_RS00260 or CBY_RS14245)

52. glycerol-3-phosphate acyltransferase (C16:0), EC 2.3.1.15
   Glycerol 3-phosphate + Palmitoyl-ACP (n-C16:0ACP) → 1-hexadecanoyl-sn-glycerol 3-phosphate + acyl carrier protein  (cytosol)
   Genes: CBY_RS03940 and unknown gene

53. palmitoyl-1-acylglycerol-3-phosphate O-acyltransferase, EC 2.3.1.51
   1-hexadecanoyl-sn-glycerol 3-phosphate + Palmitoyl-CoA (n-C16:0CoA) → CoA + 1,2-dihexadecanoyl-sn-glycerol 3-phosphate  (cytosol)
   Genes: WP_003415886.1 or CBY_RS11295 or CBY_RS17200 or WP_003411818.1

54. CDP-diacylglycerol synthetase (n-C16:0), EC 2.7.7.41
   CTP + H+ + 1,2-dihexadecanoyl-sn-glycerol 3-phosphate → CDP-1,2-dihexadecanoylglycerol + Diphosphate  (cytosol)
   Genes: FF104_RS05740 [WP_002579627.1] or CBY_RS05615

55. Phosphatidylserine syntase (n-C16:0), EC 2.7.8.8
   CDP-1,2-dihexadecanoylglycerol + L-serine → CMP + H+ + phosphatidylserine (dihexadecanoyl, n-C16:0)  (cytosol)
   Genes: CBY_RS11200 or CBY_RS09660 or pssA [WP_002582132.1] or WP_003409360.1 or CBY_RS17155

56. Phosphatidylserine decarboxylase (n-C16:0), EC 4.1.1.65
   H+ + phosphatidylserine (dihexadecanoyl, n-C16:0) → CO2 + phosphatidylethanolamine (dihexadecanoyl, n-C16:0)  (cytosol)
   Genes: WP_003412128.1 or CBY_RS18675

57. 1-hexadecanoyl-sn-glycerol 3-phosphate O-acyltransferase (n-C16:0), EC 2.3.1.51
   1-hexadecanoyl-sn-glycerol 3-phosphate + Palmitoyl-ACP (n-C16:0ACP) → acyl carrier protein + 1,2-dihexadecanoyl-sn-glycerol 3-phosphate  (cytosol)
   Genes: CBY_RS11295 or WP_003415886.1 or CBY_RS17200 or WP_003411818.1

58. Lysophospholipase L1 (2-acylglycerophosphotidate, n-C16:0), EC 3.1.1.5
   1-hexadecanoyl-sn-glycerol 3-phosphate + H2O → Glycerol 3-phosphate + H+ + Hexadecanoate (n-C16:0)  (cytosol)
   Genes: (WP_003406216.1 or WP_003410617.1) or (CBY_RS14245 or CBY_RS00260)

59. glycerol-3-phosphate acyltransferase (C16:1), EC 2.3.1.15
   Glycerol 3-phosphate + cis-hexadec-9-enoyl-[acyl-carrier protein] (n-C16:1) → 1-hexadec-9-enoyl-sn-glycerol 3-phosphate + acyl carrier protein  (cytosol)
   Genes: CBY_RS03940 and unknown gene

60. 1-hexadec-7-enoyl-sn-glycerol 3-phosphate O-acyltransferase (n-C16:1), EC 2.3.1.51
   1-hexadec-9-enoyl-sn-glycerol 3-phosphate + cis-hexadec-9-enoyl-[acyl-carrier protein] (n-C16:1) → acyl carrier protein + 1,2-dihexadec-9-enoyl-sn-glycerol 3-phosphate  (cytosol)
   Genes: WP_003411818.1 or CBY_RS17200 or WP_003415886.1 or CBY_RS11295

61. CDP-diacylglycerol synthetase (n-C16:1), EC 2.7.7.41
   CTP + H+ + 1,2-dihexadec-9-enoyl-sn-glycerol 3-phosphate → CDP-1,2-dihexadec-9-enoylglycerol + Diphosphate  (cytosol)
   Genes: FF104_RS05740 [WP_002579627.1] or CBY_RS05615

62. Phosphatidylserine syntase (n-C16:1), EC 2.7.8.8
   CDP-1,2-dihexadec-9-enoylglycerol + L-serine → CMP + H+ + phosphatidylserine (dihexadec-9-enoyl, n-C16:1)  (cytosol)
   Genes: CBY_RS09660 or CBY_RS11200 or CBY_RS17155 or pssA [WP_002582132.1] or WP_003409360.1

63. Phosphatidylserine decarboxylase (n-C16:1), EC 4.1.1.65
   H+ + phosphatidylserine (dihexadec-9-enoyl, n-C16:1) → CO2 + phosphatidylethanolamine (dihexadec-9enoyl, n-C16:1)  (cytosol)
   Genes: CBY_RS18675 or WP_003412128.1

64. Lysophospholipase L1 (2-acylglycerophosphotidate, n-C16:1), EC 3.1.1.5
   1-hexadec-9-enoyl-sn-glycerol 3-phosphate + H2O → Glycerol 3-phosphate + H+ + Hexadecenoate (n-C16:1)  (cytosol)
   Genes: (WP_003410617.1 or WP_003406216.1) or (CBY_RS14245 or CBY_RS00260)

65. glycerol-3-phosphate acyltransferase (C18:0), EC 2.3.1.15
   Glycerol 3-phosphate + Octadecanoyl-ACP (n-C18:0ACP) → 1-octadecanoyl-sn-glycerol 3-phosphate + acyl carrier protein  (cytosol)
   Genes: CBY_RS03940 and unknown gene

66. 1-octadecanoyl-sn-glycerol 3-phosphate O-acyltransferase (n-C18:0), EC 2.3.1.51
   1-octadecanoyl-sn-glycerol 3-phosphate + Octadecanoyl-ACP (n-C18:0ACP) → acyl carrier protein + 1,2-dioctadecanoyl-sn-glycerol 3-phosphate  (cytosol)
   Genes: WP_003415886.1 or CBY_RS11295 or WP_003411818.1 or CBY_RS17200

67. Lysophospholipase L1 (2-acylglycerophosphotidate, n-C18:0), EC 3.1.1.5
   1-octadecanoyl-sn-glycerol 3-phosphate + H2O → Glycerol 3-phosphate + H+ + octadecanoate (n-C18:0)  (cytosol)
   Genes: (WP_003406216.1 or WP_003410617.1) or (CBY_RS14245 or CBY_RS00260)

68. glycerol-3-phosphate acyltransferase (C18:1), EC 2.3.1.15
   Glycerol 3-phosphate + cis-octadec-11-enoyl-[acyl-carrier protein] (n-C18:1) → 1-octadec-11-enoyl-sn-glycerol 3-phosphate + acyl carrier protein  (cytosol)
   Genes: unknown gene and CBY_RS03940

69. 1-octadec-7-enoyl-sn-glycerol 3-phosphate O-acyltransferase (n-C18:1), EC 2.3.1.51
   1-octadec-11-enoyl-sn-glycerol 3-phosphate + cis-octadec-11-enoyl-[acyl-carrier protein] (n-C18:1) → acyl carrier protein + 1,2-dioctadec-11-enoyl-sn-glycerol 3-phosphate  (cytosol)
   Genes: WP_003411818.1 or CBY_RS17200 or WP_003415886.1 or CBY_RS11295

70. CDP-diacylglycerol synthetase (n-C18:1), EC 2.7.7.41
   CTP + H+ + 1,2-dioctadec-11-enoyl-sn-glycerol 3-phosphate → CDP-1,2-dioctadec-11-enoylglycerol + Diphosphate  (cytosol)
   Genes: CBY_RS05615 or FF104_RS05740 [WP_002579627.1]

71. Phosphatidylserine syntase (n-C18:1), EC 2.7.8.8
   CDP-1,2-dioctadec-11-enoylglycerol + L-serine → CMP + H+ + phosphatidylserine (dioctadec-11-enoyl, n-C18:1)  (cytosol)
   Genes: CBY_RS09660 or CBY_RS11200 or CBY_RS17155 or WP_003409360.1 or pssA [WP_002582132.1]

72. Phosphatidylserine decarboxylase (n-C18:1), EC 4.1.1.65
   H+ + phosphatidylserine (dioctadec-11-enoyl, n-C18:1) → CO2 + phosphatidylethanolamine (dioctadec-11-enoyl, n-C18:1)  (cytosol)
   Genes: WP_003412128.1 or CBY_RS18675

73. Lysophospholipase L1 (2-acylglycerophosphotidate, n-C18:1), EC 3.1.1.5
   1-octadec-11-enoyl-sn-glycerol 3-phosphate + H2O → Glycerol 3-phosphate + H+ + octadecenoate (n-C18:1)  (cytosol)
   Genes: (WP_003406216.1 or WP_003410617.1) or (CBY_RS00260 or CBY_RS14245)

74. anteisopentadecanoyl-glycerol-3-phosphate O-acyltransferase, EC 2.3.1.15
   fa4coa,Anteiso-C15:0 CoA Anteisopentadecanoyl-CoA + Glycerol 3-phosphate + H+ → 1-anteisopentadecanoyl-sn-glycerol 3-phosphate (12-methyl-tetradecanoyl, anteiso-C15) + CoA  (cytosol)
   Genes: CBY_RS03940 and unknown gene

75. anteisopentadecanoyl-1-acylglycerol-3-phosphate O-acyltransferase, EC 2.3.1.51
   1-anteisopentadecanoyl-sn-glycerol 3-phosphate (12-methyl-tetradecanoyl, anteiso-C15) + fa4coa,Anteiso-C15:0 CoA Anteisopentadecanoyl-CoA → CoA + H+ + 1,2-dianteisopentadecanoyl-sn-glycerol 3-phosphate (12-methyl-tetradecanoyl, anteiso-C15)  (cytosol)
   Genes: WP_003415886.1 or CBY_RS11295 or CBY_RS17200 or WP_003411818.1

76. anteisopentadecanoyl-phosphatidate cytidylyltransferase, EC 2.7.7.41
   CTP + H+ + 1,2-dianteisopentadecanoyl-sn-glycerol 3-phosphate (12-methyl-tetradecanoyl, anteiso-C15) → CDP-1,2-dianteisopentadecanoylglycerol (12-methyl-tetradecanoyl, anteiso-C15) + Diphosphate  (cytosol)
   Genes: FF104_RS05740 [WP_002579627.1] or CBY_RS05615

77. anteisopentadecanoyl-CDPdiacylglycerol-serine O-phosphatidyltransferase, EC 2.7.8.8
   CDP-1,2-dianteisopentadecanoylglycerol (12-methyl-tetradecanoyl, anteiso-C15) + L-serine → CMP + H+ + Phosphatidylserine (12-methyl-tetradecanoyl, anteiso-C15)  (cytosol)
   Genes: CBY_RS17155 or pssA [WP_002582132.1] or WP_003409360.1 or CBY_RS09660 or CBY_RS11200

78. anteisopentadecanoyl-phosphatidylserine decarboxylase, EC 4.1.1.65
   H+ + Phosphatidylserine (12-methyl-tetradecanoyl, anteiso-C15) → CO2 + Phosphatidylethanolamine (12-methyl-tetradecanoyl, anteiso-C15)  (cytosol)
   Genes: WP_003412128.1 or CBY_RS18675

79. anteisoheptadecanoyl-glycerol-3-phosphate O-acyltransferase, EC 2.3.1.15
   fa12coa,Anteiso-C17:0 CoA Anteisoheptadecanoyl-CoA + Glycerol 3-phosphate → 1-anteisoheptadecanoyl-sn-glycerol 3-phosphate (14-methyl-hexadecanoyl, anteiso-C17) + CoA  (cytosol)
   Genes: CBY_RS03940 and unknown gene

80. anteisoheptadecanoyl-1-acylglycerol-3-phosphate O-acyltransferase, EC 2.3.1.51
   1-anteisoheptadecanoyl-sn-glycerol 3-phosphate (14-methyl-hexadecanoyl, anteiso-C17) + fa12coa,Anteiso-C17:0 CoA Anteisoheptadecanoyl-CoA → CoA + 1,2-dianteisoheptadecanoyl-sn-glycerol 3-phosphate (14-methyl-hexadecanoyl, anteiso-C17)  (cytosol)
   Genes: WP_003415886.1 or CBY_RS11295 or WP_003411818.1 or CBY_RS17200

81. anteisoheptadecanoyl-phosphatidate cytidylyltransferase, EC 2.7.7.41
   CTP + H+ + 1,2-dianteisoheptadecanoyl-sn-glycerol 3-phosphate (14-methyl-hexadecanoyl, anteiso-C17) → CDP-1,2-dianteisoheptadecanoylglycerol (14-methyl-hexadecanoyl, anteiso-C17) + Diphosphate  (cytosol)
   Genes: CBY_RS05615 or FF104_RS05740 [WP_002579627.1]

82. anteisoheptadecanoyl-CDPdiacylglycerolsn-glycerol-3-phosphate 3-phosphatidyltransferase, EC 2.7.8.5
   CDP-1,2-dianteisoheptadecanoylglycerol (14-methyl-hexadecanoyl, anteiso-C17) + Glycerol 3-phosphate → CMP + H+ + Phosphatidylglycerophosphate (14-methyl-hexadecanoyl, anteiso-C17)  (cytosol)

83. anteisoheptadecanoyl-Phosphatidylglycerophosphate phosphohydrolase, EC 3.1.3.27
   H2O + Phosphatidylglycerophosphate (14-methyl-hexadecanoyl, anteiso-C17) → Phosphatidylglycerol (14-methyl-hexadecanoyl, anteiso-C17) + phosphate  (cytosol)
   Genes: CBY_RS16795

84. anteisoheptadecanoyl-CDPdiacylglycerol-serine O-phosphatidyltransferase, EC 2.7.8.8
   CDP-1,2-dianteisoheptadecanoylglycerol (14-methyl-hexadecanoyl, anteiso-C17) + L-serine → CMP + H+ + Phosphatidylserine (14-methyl-hexadecanoyl, anteiso-C17)  (cytosol)
   Genes: CBY_RS17155 or WP_003409360.1 or pssA [WP_002582132.1] or CBY_RS09660 or CBY_RS11200

85. anteisoheptadecanoyl-phosphatidylserine decarboxylase, EC 4.1.1.65
   H+ + Phosphatidylserine (14-methyl-hexadecanoyl, anteiso-C17) → CO2 + Phosphatidylethanolamine (14-methyl-hexadecanoyl, anteiso-C17)  (cytosol)
   Genes: CBY_RS18675 or WP_003412128.1

86. isotetradecanoyl-glycerol-3-phosphate O-acyltransferase, EC 2.3.1.15
   Glycerol 3-phosphate + H+ + fa1coa,Iso-C14:0 CoA Isotetradecanoyl-CoA → 1-isotetradecanoyl-sn-glycerol 3-phosphate (12-methyl-tridecanoyl, iso-C14) + CoA  (cytosol)
   Genes: CBY_RS03940 and unknown gene

87. isotetradecanoyl-1-acylglycerol-3-phosphate O-acyltransferase, EC 2.3.1.51
   1-isotetradecanoyl-sn-glycerol 3-phosphate (12-methyl-tridecanoyl, iso-C14) + fa1coa,Iso-C14:0 CoA Isotetradecanoyl-CoA → CoA + H+ + 1,2-diisotetradecanoyl-sn-glycerol 3-phosphate (12-methyl-tridecanoyl, iso-C14)  (cytosol)
   Genes: CBY_RS17200 or WP_003411818.1 or WP_003415886.1 or CBY_RS11295

88. isotetradecanoyl-phosphatidate cytidylyltransferase, EC 2.7.7.41
   CTP + H+ + 1,2-diisotetradecanoyl-sn-glycerol 3-phosphate (12-methyl-tridecanoyl, iso-C14) → CDP-1,2-diisotetradecanoylglycerol (12-methyl-tridecanoyl, iso-C14) + Diphosphate  (cytosol)
   Genes: FF104_RS05740 [WP_002579627.1] or CBY_RS05615

89. isotetradecanoyl-CDPdiacylglycerol-serine O-phosphatidyltransferase, EC 2.7.8.8
   CDP-1,2-diisotetradecanoylglycerol (12-methyl-tridecanoyl, iso-C14) + L-serine → CMP + H+ + Phosphatidylserine (12-methyl-tridecanoyl, iso-C14)  (cytosol)
   Genes: CBY_RS09660 or CBY_RS11200 or CBY_RS17155 or WP_003409360.1 or pssA [WP_002582132.1]

90. isotetradecanoyl-phosphatidylserine decarboxylase, EC 4.1.1.65
   H+ + Phosphatidylserine (12-methyl-tridecanoyl, iso-C14) → CO2 + Phosphatidylethanolamine (12-methyl-tridecanoyl, iso-C14)  (cytosol)
   Genes: CBY_RS18675 or WP_003412128.1

91. isopentadecanoyl-glycerol-3-phosphate O-acyltransferase, EC 2.3.1.15
   Glycerol 3-phosphate + H+ + fa3coa,Iso-C15:0 CoA Isopentadecanoyl-CoA → 1-isopentadecanoyl-sn-glycerol 3-phosphate (13-methyl-tetradecanoyl, iso-C15) + CoA  (cytosol)
   Genes: unknown gene and CBY_RS03940

Subsystem: Glycerophospholipid metabolism